A KEGG organism pathway
Organism: Rhodospirillum rubrum F11 (Prokaryotes > Bacteria > Alphaproteobacteria > Rhodospirillum)
Genes are placed on KEGG's reference pathway by orthology. The organism may not use every step.

## Reaction sequence 1
(1) Acetyl-CoA <=> Acetyl phosphate. Acetyl-CoA + Orthophosphate <=> CoA + Acetyl phosphate (R00230, EC 2.3.1.8). Catalysed by phosphate acetyltransferase: F11_07585; phosphate acetyltransferase: F11_15350, F11_07120.
(2) Acetyl phosphate <=> Acetate. ATP + Acetate <=> ADP + Acetyl phosphate (R00315, EC 2.7.2.1). Catalysed by acetate kinase: F11_04745, F11_07580.

## Further reactions
L-Glutamate => 2-Oxoglutarate. L-Glutamate + NAD+ + H2O <=> 2-Oxoglutarate + Ammonia + NADH + H+ (R00243, EC 1.4.1.2). Catalysed by glutamate dehydrogenase: F11_18740.
Taurine => 5-L-Glutamyl-taurine. (5-L-Glutamyl)-peptide + Taurine <=> Peptide + 5-L-Glutamyl-taurine (R01687, EC 2.3.2.2). Catalysed by gamma-glutamyltranspeptidase / glutathione hydrolase: F11_01970, F11_06970, F11_12455.
L-Alanine <=> Pyruvate. L-Alanine + NAD+ + H2O <=> Pyruvate + Ammonia + NADH + H+ (R00396, EC 1.4.1.1). Catalysed by alanine dehydrogenase: F11_18855.

Name of this pathway: Taurine and hypotaurine metabolism - Rhodospirillum rubrum F11
KEGG pathway rrf00430
Class: Metabolism > Metabolism of other amino acids

## Modules complete in this genome
Phosphate acetyltransferase-acetate kinase pathway, acetyl-CoA => acetate (M00579)
